One subsystem of AGORA2 Acinetobacter baumannii NIPH 601, a genome-scale metabolic model of Acinetobacter baumannii NIPH 601, version 2.01: 3 reactions and 2 genes.

1. Dimethylallyltranstransferase, EC 2.5.1.1
   Dimethylallyl diphosphate + Isopentenyl diphosphate → Geranyl diphosphate + Diphosphate  (cytosol)
   Genes: unknown gene and F918_RS08170 and unknown genes

2. Geranyltranstransferase, EC 2.5.1.10
   Geranyl diphosphate + Isopentenyl diphosphate → Farnesyl diphosphate + Diphosphate  (cytosol)
   Genes: unknown genes and F918_RS08170 and unknown gene

3. Farnesyltranstransferase (Trans, Trans, Cis-Geranylgeranyl Diphosphate-Generating), EC 2.5.1.-
   Farnesyl diphosphate + Isopentenyl diphosphate → Diphosphate + trans,trans,cis-Geranylgeranyl diphosphate  (cytosol)
   Genes: F918_RS12250

Genes: F918_RS08170, F918_RS12250

Subsystem: Cholesterol metabolism